Pathway: 2-Oxocarboxylic acid metabolism - Malaciobacter mytili
KEGG pathway amyt01210
Organism: Malaciobacter mytili (Prokaryotes > Bacteria > Campylobacterota > Malaciobacter)
Derived from the reference map by orthology, which does not show that the pathway is active here.
Class: Pathway map

[Valine/isoleucine biosynthesis, pyruvate => valine / 2-oxobutanoate => isoleucine (module M00019, complete in this genome)]
1) Pyruvate => (S)-2-Acetolactate. (S)-2-Acetolactate + CO2 <=> 2 Pyruvate (R00226, EC 2.2.1.6). Catalysed by acetolactate synthase I/II/III large subunit: ilvI (AMYT_1499), als (AMYT_2359); acetolactate synthase I/III small subunit: ilvH (AMYT_1498).
2) (S)-2-Acetolactate <=> 3-Hydroxy-3-methyl-2-oxobutanoic acid (R05071, EC 1.1.1.86). Catalysed by ketol-acid reductoisomerase: ilvC (AMYT_2446).
3) 3-Hydroxy-3-methyl-2-oxobutanoic acid => (R)-2,3-Dihydroxy-3-methylbutanoate. (R)-2,3-Dihydroxy-3-methylbutanoate + NADP+ <=> 3-Hydroxy-3-methyl-2-oxobutanoic acid + NADPH + H+ (R04440, EC 1.1.1.86). Catalysed by ketol-acid reductoisomerase: ilvC.
* Alternative to steps 2-3: (S)-2-Acetolactate => (R)-2,3-Dihydroxy-3-methylbutanoate. (R)-2,3-Dihydroxy-3-methylbutanoate + NADP+ <=> (S)-2-Acetolactate + NADPH + H+ (R04439, EC 1.1.1.86). Catalysed by ketol-acid reductoisomerase: ilvC.
4) (R)-2,3-Dihydroxy-3-methylbutanoate => 3-Methyl-2-oxobutanoic acid. (R)-2,3-Dihydroxy-3-methylbutanoate <=> 3-Methyl-2-oxobutanoic acid + H2O (R04441, EC 4.2.1.9). Catalysed by dihydroxy-acid dehydratase: ilvD (AMYT_2543).
5) 3-Methyl-2-oxobutanoic acid <=> L-Valine. L-Valine + 2-Oxoglutarate <=> 3-Methyl-2-oxobutanoic acid + L-Glutamate (R01214, EC 2.6.1.42). Catalysed by branched-chain amino acid aminotransferase: ilvE (AMYT_0168).
6) New starting compound: 2-Oxobutanoate => (S)-2-Aceto-2-hydroxybutanoate. Pyruvate + 2-Oxobutanoate <=> (S)-2-Aceto-2-hydroxybutanoate + CO2 (R08648, EC 2.2.1.6). Catalysed by acetolactate synthase I/II/III large subunit: ilvI, als; acetolactate synthase I/III small subunit: ilvH.
7) (S)-2-Aceto-2-hydroxybutanoate <=> (R)-3-Hydroxy-3-methyl-2-oxopentanoate (R05069, EC 1.1.1.86). Catalysed by ketol-acid reductoisomerase: ilvC.
8) (R)-3-Hydroxy-3-methyl-2-oxopentanoate => (R)-2,3-Dihydroxy-3-methylpentanoate. (R)-2,3-Dihydroxy-3-methylpentanoate + NADP+ <=> (R)-3-Hydroxy-3-methyl-2-oxopentanoate + NADPH + H+ (R05068, EC 1.1.1.86). Catalysed by ketol-acid reductoisomerase: ilvC.
9) (R)-2,3-Dihydroxy-3-methylpentanoate => (S)-3-Methyl-2-oxopentanoic acid. (R)-2,3-Dihydroxy-3-methylpentanoate <=> (S)-3-Methyl-2-oxopentanoic acid + H2O (R05070, EC 4.2.1.9). Catalysed by dihydroxy-acid dehydratase: ilvD.
10) (S)-3-Methyl-2-oxopentanoic acid <=> L-Isoleucine. L-Isoleucine + 2-Oxoglutarate <=> (S)-3-Methyl-2-oxopentanoic acid + L-Glutamate (R02199, EC 2.6.1.42). Catalysed by branched-chain amino acid aminotransferase: ilvE.

[Citrate cycle, first carbon oxidation, oxaloacetate => 2-oxoglutarate (module M00010, complete in this genome)]
1) Oxaloacetate + Acetyl-CoA => Citrate. Citrate + CoA <=> Acetyl-CoA + H2O + Oxaloacetate (R00351, EC 2.3.3.1, 2.3.3.5). Catalysed by citrate synthase: gltA (AMYT_2338); 2-methylcitrate synthase: prpC (AMYT_2383).
2) Citrate => Isocitrate. Citrate <=> cis-Aconitate + H2O (R01325, EC 4.2.1.3). Catalysed by aconitate hydratase 2 / 2-methylisocitrate dehydratase: acnB (AMYT_1208). Then: Isocitrate <=> cis-Aconitate + H2O (R01900, EC 4.2.1.3). Catalysed by aconitate hydratase 2 / 2-methylisocitrate dehydratase: acnB. Alternatively: Citrate <=> Isocitrate (R01324, EC 4.2.1.3). Catalysed by aconitate hydratase 2 / 2-methylisocitrate dehydratase: acnB.
3) Isocitrate => 2-Oxoglutarate. Isocitrate + NADP+ <=> Oxalosuccinate + NADPH + H+ (R01899, EC 1.1.1.42). Catalysed by isocitrate dehydrogenase: icd (AMYT_1697). Then: Oxalosuccinate <=> 2-Oxoglutarate + CO2 (R00268, EC 1.1.1.42). Catalysed by isocitrate dehydrogenase: icd. Alternatively: Isocitrate + NADP+ <=> 2-Oxoglutarate + CO2 + NADPH + H+ (R00267, EC 1.1.1.42). Catalysed by isocitrate dehydrogenase: icd.

[Ornithine biosynthesis, glutamate => ornithine (module M00028, complete in this genome)]
1) L-Glutamate => N-Acetyl-L-glutamate. Acetyl-CoA + L-Glutamate <=> CoA + N-Acetyl-L-glutamate (R00259, EC 2.3.1.1). Catalysed by amino-acid N-acetyltransferase: AMYT_1720; glutamate N-acetyltransferase / amino-acid N-acetyltransferase: argJ (AMYT_1949).
2) N-Acetyl-L-glutamate => N-Acetyl-L-glutamate 5-phosphate. ATP + N-Acetyl-L-glutamate <=> ADP + N-Acetyl-L-glutamate 5-phosphate (R02649, EC 2.7.2.8). Catalysed by acetylglutamate kinase: argB (AMYT_0377).
3) N-Acetyl-L-glutamate 5-phosphate => N-Acetyl-L-glutamate 5-semialdehyde. N-Acetyl-L-glutamate 5-semialdehyde + Orthophosphate + NADP+ <=> N-Acetyl-L-glutamate 5-phosphate + NADPH + H+ (R03443, EC 1.2.1.38). Catalysed by N-acetyl-gamma-glutamyl-phosphate reductase: argC (AMYT_0822).
4) N-Acetyl-L-glutamate 5-semialdehyde => N-Acetylornithine. N-Acetylornithine + 2-Oxoglutarate <=> N-Acetyl-L-glutamate 5-semialdehyde + L-Glutamate (R02283, EC 2.6.1.11). Catalysed by acetylornithine/N-succinyldiaminopimelate aminotransferase: argD (AMYT_2411).
5) N-Acetylornithine => L-Ornithine. N-Acetylornithine + L-Glutamate <=> L-Ornithine + N-Acetyl-L-glutamate (R02282, EC 2.3.1.35). Catalysed by glutamate N-acetyltransferase / amino-acid N-acetyltransferase: argJ.

[Leucine biosynthesis, 2-oxoisovalerate => 2-oxoisocaproate (module M00432, complete in this genome)]
1) 3-Methyl-2-oxobutanoic acid + Acetyl-CoA => alpha-Isopropylmalate. alpha-Isopropylmalate + CoA <=> Acetyl-CoA + 3-Methyl-2-oxobutanoic acid + H2O (R01213, EC 2.3.3.13). Catalysed by 2-isopropylmalate synthase: leuA (AMYT_0574), leuAII (AMYT_1040).
2) alpha-Isopropylmalate => (2R,3S)-3-Isopropylmalate. alpha-Isopropylmalate <=> 2-Isopropylmaleate + H2O (R03968, EC 4.2.1.33). Catalysed by 3-isopropylmalate/(R)-2-methylmalate dehydratase large subunit: leuC (AMYT_0205); 3-isopropylmalate/(R)-2-methylmalate dehydratase small subunit: leuD (AMYT_1273). Then: (2R,3S)-3-Isopropylmalate <=> 2-Isopropylmaleate + H2O (R04001, EC 4.2.1.33). Catalysed by 3-isopropylmalate/(R)-2-methylmalate dehydratase large subunit: leuC; 3-isopropylmalate/(R)-2-methylmalate dehydratase small subunit: leuD.
3) (2R,3S)-3-Isopropylmalate => 4-Methyl-2-oxopentanoate. (2R,3S)-3-Isopropylmalate + NAD+ <=> (2S)-2-Isopropyl-3-oxosuccinate + NADH + H+ (R04426, EC 1.1.1.85). Catalysed by 3-isopropylmalate dehydrogenase: leuB (AMYT_1274). Then: 4-Methyl-2-oxopentanoate + CO2 <=> (2S)-2-Isopropyl-3-oxosuccinate (R01652). Non-enzymatic.

[Ectoine biosynthesis, aspartate => ectoine (module M00033, complete in this genome)]
1) L-Aspartate => 4-Phospho-L-aspartate. ATP + L-Aspartate <=> ADP + 4-Phospho-L-aspartate (R00480, EC 2.7.2.4). Catalysed by aspartate kinase: lysC (AMYT_1473), AMYT_1659.
2) 4-Phospho-L-aspartate => L-Aspartate 4-semialdehyde. L-Aspartate 4-semialdehyde + Orthophosphate + NADP+ <=> 4-Phospho-L-aspartate + NADPH + H+ (R02291, EC 1.2.1.11). Catalysed by aspartate-semialdehyde dehydrogenase: asd (AMYT_1946).
3) L-Aspartate 4-semialdehyde => L-2,4-Diaminobutanoate. L-Glutamate + L-Aspartate 4-semialdehyde <=> 2-Oxoglutarate + L-2,4-Diaminobutanoate (R06977, EC 2.6.1.76). Catalysed by diaminobutyrate-2-oxoglutarate transaminase: ectB (AMYT_1657).
4) L-2,4-Diaminobutanoate => N(gamma)-Acetyldiaminobutyrate. L-2,4-Diaminobutanoate + Acetyl-CoA <=> N(gamma)-Acetyldiaminobutyrate + CoA (R06978, EC 2.3.1.178). Catalysed by L-2,4-diaminobutyric acid acetyltransferase: ectA (AMYT_1656).
5) N(gamma)-Acetyldiaminobutyrate => Ectoine. N(gamma)-Acetyldiaminobutyrate <=> H2O + Ectoine (R06979, EC 4.2.1.108). Catalysed by L-ectoine synthase: ectC (AMYT_1658).

[Pyruvate oxidation, pyruvate => acetyl-CoA (module M00307, complete in this genome)]
1) Pyruvate + Thiamin diphosphate => 2-(alpha-Hydroxyethyl)thiamine diphosphate. Pyruvate + Thiamin diphosphate <=> 2-(alpha-Hydroxyethyl)thiamine diphosphate + CO2 (R00014, EC 1.2.4.1, 2.2.1.6). Catalysed by pyruvate dehydrogenase E1 component: aceE (AMYT_1802); acetolactate synthase I/II/III large subunit: ilvI, als; acetolactate synthase I/III small subunit: ilvH.
2) 2-(alpha-Hydroxyethyl)thiamine diphosphate + Enzyme N6-(lipoyl)lysine <=> [Dihydrolipoyllysine-residue acetyltransferase] S-acetyldihydrolipoyllysine + Thiamin diphosphate (R03270, EC 1.2.4.1). Catalysed by pyruvate dehydrogenase E1 component: aceE.
3) [Dihydrolipoyllysine-residue acetyltransferase] S-acetyldihydrolipoyllysine => Acetyl-CoA + Enzyme N6-(dihydrolipoyl)lysine. Acetyl-CoA + Enzyme N6-(dihydrolipoyl)lysine <=> CoA + [Dihydrolipoyllysine-residue acetyltransferase] S-acetyldihydrolipoyllysine (R02569, EC 2.3.1.12). Catalysed by pyruvate dehydrogenase E2 component (dihydrolipoyllysine-residue acetyltransferase): aceF (AMYT_1801).
* Alternative to steps 1-3: Pyruvate => Acetyl-CoA. Pyruvate + CoA + NAD+ <=> Acetyl-CoA + CO2 + NADH + H+ (R00209, EC 1.2.1.104). Catalysed by pyruvate dehydrogenase E1 component: aceE; dihydrolipoyl dehydrogenase: lpdA (AMYT_1800); pyruvate dehydrogenase E2 component (dihydrolipoyllysine-residue acetyltransferase): aceF. Alternatively: 2 Reduced ferredoxin + Acetyl-CoA + CO2 + 2 H+ <=> 2 Oxidized ferredoxin + Pyruvate + CoA (R01196, EC 1.2.7.1, 1.2.7.11). Catalysed by pyruvate ferredoxin oxidoreductase alpha subunit: porA (AMYT_0185); pyruvate ferredoxin oxidoreductase beta subunit: porB (AMYT_0184); pyruvate ferredoxin oxidoreductase delta subunit: porD (AMYT_0186); 2-oxoglutarate/2-oxoacid ferredoxin oxidoreductase subunit alpha: oorA (AMYT_1868); 2-oxoglutarate/2-oxoacid ferredoxin oxidoreductase subunit beta: oorB (AMYT_1869); pyruvate-ferredoxin/flavodoxin oxidoreductase: por (AMYT_0892). Alternatively: Pyruvate + CoA + Oxidized flavodoxin <=> Acetyl-CoA + CO2 + Reduced flavodoxin (R10866, EC 1.2.8.1). Catalysed by pyruvate-ferredoxin/flavodoxin oxidoreductase: por; pyruvate synthase (flavodoxin) subunit A: porA; pyruvate synthase (flavodoxin) subunit B: porB; pyruvate synthase (flavodoxin) subunit C: porG (AMYT_0187); pyruvate synthase (flavodoxin) subunit D: porD.
4) Enzyme N6-(dihydrolipoyl)lysine => Enzyme N6-(lipoyl)lysine. Enzyme N6-(dihydrolipoyl)lysine + NAD+ <=> Enzyme N6-(lipoyl)lysine + NADH + H+ (R07618, EC 1.8.1.4). Catalysed by dihydrolipoyl dehydrogenase: lpdA.

[Isoleucine biosynthesis, pyruvate => 2-oxobutanoate (module M00535, partly present)]
1) Pyruvate => (R)-2-Methylmalate. Reaction R07399. No gene is listed for this step.
2) (R)-2-Methylmalate => 2-Methylmaleate. (R)-2-Methylmalate <=> 2-Methylmaleate + H2O (R03896, EC 4.2.1.35). Catalysed by 3-isopropylmalate/(R)-2-methylmalate dehydratase large subunit: leuC; 3-isopropylmalate/(R)-2-methylmalate dehydratase small subunit: leuD.
3) 2-Methylmaleate => D-erythro-3-Methylmalate. 2-Methylmaleate + H2O <=> D-erythro-3-Methylmalate (R03898, EC 4.2.1.35). Catalysed by 3-isopropylmalate/(R)-2-methylmalate dehydratase large subunit: leuC; 3-isopropylmalate/(R)-2-methylmalate dehydratase small subunit: leuD.
4) D-erythro-3-Methylmalate => 2-Oxobutanoate. 2-Oxobutanoate + CO2 + NADH + H+ <=> D-erythro-3-Methylmalate + NAD+ (R00994, EC 1.1.1.85). Catalysed by 3-isopropylmalate dehydrogenase: leuB.

[Further reactions]
* Links 2-Oxoglutarate + L-Phenylalanine and L-Glutamate + Phenylpyruvate. L-Phenylalanine + 2-Oxoglutarate <=> Phenylpyruvate + L-Glutamate (R00694, EC 2.6.1.1). Catalysed by aspartate aminotransferase: aspB (AMYT_1794).
* Links 2-Oxoglutarate + L-Tyrosine and L-Glutamate + 3-(4-Hydroxyphenyl)pyruvate. L-Tyrosine + 2-Oxoglutarate <=> 3-(4-Hydroxyphenyl)pyruvate + L-Glutamate (R00734, EC 2.6.1.1). Catalysed by aspartate aminotransferase: aspB.
* 2-Oxoglutarate => Succinyl-CoA. 2 Reduced ferredoxin + Succinyl-CoA + CO2 + 2 H+ <=> 2 Oxidized ferredoxin + 2-Oxoglutarate + CoA (R01197, EC 1.2.7.11, 1.2.7.3). Catalysed by 2-oxoglutarate/2-oxoacid ferredoxin oxidoreductase subunit alpha: oorA; 2-oxoglutarate/2-oxoacid ferredoxin oxidoreductase subunit beta: oorB; 2-oxoglutarate ferredoxin oxidoreductase subunit delta: oorD (AMYT_1867); 2-oxoglutarate ferredoxin oxidoreductase subunit gamma: oorC (AMYT_1870).
* 2-Oxoglutarate => Succinyl-CoA. 2-Oxoglutarate + CoA + NAD+ <=> Succinyl-CoA + CO2 + NADH + H+ (R08549, EC 1.2.1.105). Catalysed by dihydrolipoyl dehydrogenase: lpdA.
* 2-Oxoadipate => Glutaryl-CoA. 2-Oxoadipate + CoA + NAD+ <=> Glutaryl-CoA + CO2 + NADH + H+ (R01933, EC 1.2.1.-). Catalysed by dihydrolipoyl dehydrogenase: lpdA.
* 2-Oxoadipate <=> L-2-Aminoadipate. L-2-Aminoadipate + 2-Oxoglutarate <=> 2-Oxoadipate + L-Glutamate (R01939, EC 2.6.1.39). Catalysed by 2-aminoadipate transaminase: AMYT_1921.
* 3-Methyl-2-oxobutanoic acid => 2-Methylpropanoyl-CoA. 3-Methyl-2-oxobutanoic acid + CoA + NAD+ <=> 2-Methylpropanoyl-CoA + CO2 + NADH + H+ (R01210, EC 1.2.1.25). Catalysed by dihydrolipoyl dehydrogenase: lpdA.
* 2-Oxobutanoate => Propanoyl-CoA. 2 Oxidized ferredoxin + 2-Oxobutanoate + CoA <=> 2 Reduced ferredoxin + Propanoyl-CoA + CO2 + 2 H+ (R01199, EC 1.2.7.1). Catalysed by pyruvate ferredoxin oxidoreductase alpha subunit: porA; pyruvate ferredoxin oxidoreductase beta subunit: porB; pyruvate ferredoxin oxidoreductase delta subunit: porD.
* 2-Oxobutanoate <=> (S)-2-Aminobutanoate. (S)-2-Aminobutanoate + 2-Oxoglutarate <=> 2-Oxobutanoate + L-Glutamate (R10991, EC 2.6.1.42). Catalysed by branched-chain amino acid aminotransferase: ilvE.
* (S)-3-Methyl-2-oxopentanoic acid => (S)-2-Methylbutanoyl-CoA. (S)-3-Methyl-2-oxopentanoic acid + CoA + NAD+ <=> (S)-2-Methylbutanoyl-CoA + CO2 + NADH + H+ (R03171, EC 1.2.1.25). Catalysed by dihydrolipoyl dehydrogenase: lpdA.
* Oxaloacetate <=> L-Aspartate. L-Aspartate + 2-Oxoglutarate <=> Oxaloacetate + L-Glutamate (R00355, EC 2.6.1.1). Catalysed by aspartate aminotransferase: aspB.
* alpha-Isopropylmalate => (2R,3S)-3-Isopropylmalate. (2R,3S)-3-Isopropylmalate <=> alpha-Isopropylmalate (R10170, EC 4.2.1.33). Catalysed by 3-isopropylmalate/(R)-2-methylmalate dehydratase large subunit: leuC; 3-isopropylmalate/(R)-2-methylmalate dehydratase small subunit: leuD.
* (2R,3S)-3-Isopropylmalate => 4-Methyl-2-oxopentanoate. (2R,3S)-3-Isopropylmalate + NAD+ <=> 4-Methyl-2-oxopentanoate + CO2 + NADH + H+ (R10052, EC 1.1.1.85). Catalysed by 3-isopropylmalate dehydrogenase: leuB.
* 4-Methyl-2-oxopentanoate <=> L-Leucine. L-Leucine + 2-Oxoglutarate <=> 4-Methyl-2-oxopentanoate + L-Glutamate (R01090, EC 2.6.1.42). Catalysed by branched-chain amino acid aminotransferase: ilvE.
* 4-Methyl-2-oxopentanoate => 3-Methylbutanoyl-CoA. 4-Methyl-2-oxopentanoate + CoA + NAD+ <=> 3-Methylbutanoyl-CoA + CO2 + NADH + H+ (R01651, EC 1.2.1.25). Catalysed by dihydrolipoyl dehydrogenase: lpdA.
* L-Alanine <=> Pyruvate. L-Alanine + Glyoxylate <=> Pyruvate + Glycine (R00369, EC 2.6.1.-). Catalysed by 2-aminoadipate transaminase: AMYT_1921.
* 2-(2'-Methylthio)ethylmalic acid <=> 3-(2'-Methylthio)ethylmalic acid (R08620, EC 4.2.1.170). Catalysed by 3-isopropylmalate/(R)-2-methylmalate dehydratase large subunit: leuC.
* Links 2-Oxo-5-methylthiopentanoic acid and Homomethionine. 2-Oxo-5-methylthiopentanoic acid + L-Amino acid <=> Homomethionine + 2-Oxo acid (R08622, EC 2.6.1.-). Catalysed by branched-chain amino acid aminotransferase: ilvE.
* 2-(3'-Methylthio)propylmalic acid <=> 3-(3'-Methylthio)propylmalic acid (R08624, EC 4.2.1.170). Catalysed by 3-isopropylmalate/(R)-2-methylmalate dehydratase large subunit: leuC.
* Links 2-Oxo-6-methylthiohexanoic acid and Dihomomethionine. 2-Oxo-6-methylthiohexanoic acid + L-Amino acid <=> Dihomomethionine + 2-Oxo acid (R08626, EC 2.6.1.-). Catalysed by branched-chain amino acid aminotransferase: ilvE.
* 2-(4'-Methylthio)butylmalic acid <=> 3-(4'-Methylthio)butylmalic acid (R08628, EC 4.2.1.170). Catalysed by 3-isopropylmalate/(R)-2-methylmalate dehydratase large subunit: leuC.
* 2-(5'-Methylthio)pentylmalic acid <=> 3-(5'-Methylthio)pentylmalic acid (R08634, EC 4.2.1.170). Catalysed by 3-isopropylmalate/(R)-2-methylmalate dehydratase large subunit: leuC.
* 2-(6'-Methylthio)hexylmalic acid <=> 3-(6'-Methylthio)hexylmalic acid (R08641, EC 4.2.1.170). Catalysed by 3-isopropylmalate/(R)-2-methylmalate dehydratase large subunit: leuC.
* 2-(7'-Methylthio)heptylmalic acid <=> 3-(7'-Methylthio)heptylmalic acid (R08645, EC 4.2.1.170). Catalysed by 3-isopropylmalate/(R)-2-methylmalate dehydratase large subunit: leuC.

[Modules complete in this genome]
* Valine/isoleucine biosynthesis, pyruvate => valine / 2-oxobutanoate => isoleucine (M00019)
* Ornithine biosynthesis, glutamate => ornithine (M00028)
* Ectoine biosynthesis, aspartate => ectoine (M00033)
* Citrate cycle, first carbon oxidation, oxaloacetate => 2-oxoglutarate (M00010)
* Leucine biosynthesis, 2-oxoisovalerate => 2-oxoisocaproate (M00432)
* Pyruvate oxidation, pyruvate => acetyl-CoA (M00307)
